GCF_009874135.1 (pascalaldo/bigg_models_data): Glycine, serine and threonine metabolism
Organism: an organism or community that the file does not name
3 reactions and 2 genes.
The model file names no subsystems; reactions are grouped by the subsystem or pathway that their identifiers have in BiGG, VMH, KEGG or MetaCyc, so a group may be only a fragment of its pathway.

reaction | equation | compartment | EC | gene rule | PMID
SERDA | L-Serine -> 2-aminoprop-2-enoate + H2O + H+ | cytosol | - | CLOINNGCF_009874135_00495 | -
APDH | 2-aminoprop-2-enoate + H2O + H+ -> Ammonium + Pyruvate | cytosol | - | - | -
Serine racemase | L-Serine <-> D-Serine | cytosol | 5.1.1.10, 5.1.1.18 | CLOINNGCF_009874135_06730 | -

Genes: CLOINNGCF_009874135_00495, CLOINNGCF_009874135_06730